iCTH669 (maranasgroup/ctRBA), a genome-scale metabolic model of an organism or community that the file does not name: subsystems with one or two reactions
The model file names no subsystems; reactions are grouped by the subsystem or pathway that their identifiers have in BiGG, VMH, KEGG or MetaCyc, so a group may be only a fragment of its pathway.

Glycolysis / Gluconeogenesis;Alanine and aspartate metabolism
1. Pyruvate dehydrogenase (acetyl-transferring) (PDHam1hi), EC 1.2.4.1, 2.2.1.6, 4.1.1.1
   H plus c + Pyruvate_c + TPP_c → 2 Hydroxyethyl ThPP c + CO2_c  (cytosol)
   Genes: GenBank_acetolactate_synthase,_large_subunit,_biosynthetic_type_Clo1313_0099 or GenBank_acetolactate_synthase,_small_subunit_Clo1313_0100 or GenBank_acetolactate_synthase,_large_subunit,_biosynthetic_type_Clo1313_0305

Aminosugars metabolism
1. Beta-N-acetylhexosaminidase, cytosol (AHEXASE3), EC 3.2.1.52
   Chitobiose_c + H2O_c → 2 N Acetyl D glucosamine c  (cytosol)
   Genes: GenBank_glycoside_hydrolase_family_3_domain_protein_Clo1313_1904

Nucleotide Metabolism
1. Adenylate kinase (Inorganic triphosphate) (ADK2), EC 2.7.4.3
   AMP_c + Triphosphate_c ⇌ ADP_c + PPi_c  (cytosol)
   Genes: GenBank_adenylate_kinase_Clo1313_0466
2. CTP synthase (NH3) (CTPS1), EC 6.3.4.2
   ATP_c + NH3_c + UTP_c → ADP_c + CTP_c + 2 H plus c + Phosphate_c  (cytosol)
   Genes: GenBank_CTP_synthase_Clo1313_2597

UREA CYCLE
1. Urease (UREA), EC 3.5.1.5
   H2O_c + 2 H plus c + Urea_c → CO2_c + 2 NH3_c  (cytosol)
   Genes: GenBank_urease,_alpha_subunit_Clo1313_2490 and GenBank_urease,_beta_subunit_Clo1313_2491 and GenBank_urease,_gamma_subunit_Clo1313_2492

Nitrite metabolism
1. Hydroxylamine reductase (HAMR), EC 1.7.1.10, 1.7.99.1
   H2O_c + NAD_c + NH3_c ⇌ 2 H plus c + Hydroxylamine_c + NADH_c  (cytosol)
   Genes: GenBank_hybrid_cluster_protein_Clo1313_2198

Alanine, aspartate and glutamate metabolism
1. Alanine glyoxylate aminotransferase (AGT), EC 2.6.1.44
   L Alanine c + Glyoxalate_c ⇌ Glycine_c + Pyruvate_c  (cytosol)
   Genes: GenBank_Alanine____glyoxylate_transaminase_Clo1313_1964

Nucleotides
1. Sulfate adenylyltransferase (SADT), EC 2.7.7.4
   ATP_c + H plus c + Sulfate_c → APS_c + PPi_c  (cytosol)
   Genes: GenBank_sulfate_adenylyltransferase,_large_subunit_Clo1313_0120 or GenBank_phosphoadenosine_phosphosulfate_reductase_Clo1313_0119
2. Nucleoside-diphosphate kinase (ATP:dIDP) (NDPK10), EC 2.7.4.6
   ATP_c + dIDP_c → ADP_c + dITP_c  (cytosol)
   Genes: GenBank_Nucleoside__diphosphate_kinase_Clo1313_1508

Glyoxylate Metabolism
1. Glycolate dehydrogenase (NAD) (GLYCLTDx), EC 1.1.1.26, 1.1.1.29
   Glycolate_c + NAD_c ⇌ Glyoxalate_c + H plus c + NADH_c  (cytosol)
   Genes: GenBank_D__isomer_specific_2__hydroxyacid_dehydrogenase_NAD__binding_protein_Clo1313_1953

superpathway of L-methionine biosynthesis (by sulfhydrylation)
1. hydrogen-sulfide:NADP+ oxidoreductase (HSOR), EC 1.8.1.2
   3 H plus c + 3 NADPH_c + Sulfite_c → 3 H2O_c + H2S_c + 3 NADP_c  (cytosol)
   Genes: GPR_unknown

Sulfur metabolism
1. Sulfite reductase (ferredoxin) (SULR_ferr), EC 1.8.7.1
   6 Reducedferredoxin_c + 6 H plus c + Sulfite_c → 6 Oxidizedferredoxin_c + 3 H2O_c + H2S_c  (cytosol)
   Genes: GenBank_nitrite_and_sulphite_reductase_4Fe__4S_region_Clo1313_0124

Cellulose Metabolism
1. Cellobiose phosphorylase (CEPA), EC 2.4.1.20
   CELB_c + Phosphate_c → Glucose 1 phosphate c + D Glucose c  (cytosol)
   Genes: GenBank_glycosyltransferase_36_Clo1313_1954

Methionine and cysteine metabolism
1. O-Succinyl-L-homoserine succinate-lyase (deaminating;2-oxobutanoate-forming) (SHSL4), EC 2.5.1.48
   H2O_c + O Succinyl L homoserine c → 2 Oxobutyrate c + H plus c + NH3_c + Succinate_c  (cytosol)
   Genes: GenBank_Cys/Met_metabolism_pyridoxal__phosphate__dependent_protein_Clo1313_0388

N-Glycan biosynthesis
1. Dolichyl-phosphate beta-D-mannosyltransferase (DOLPMT), EC 2.4.1.83
   Dolichyl phosphate c + GDP mannose c → Dolichyl phosphate D mannose c + GDP_c  (cytosol)
   Genes: GenBank_glycosyl_transferase_family_2_Clo1313_0645 or GenBank_glycosyl_transferase_family_2_Clo1313_0648 or GenBank_glycosyl_transferase_family_2_Clo1313_0650

Methylglyoxal Metabolism
1. Methylglyoxal synthase (MGSA), EC 4.2.3.3
   Glycerone phosphate c → 2 Oxopropanal c + Phosphate_c  (cytosol)
   Genes: GenBank_methylglyoxal_synthase_Clo1313_2136

Zeatin biosynthesis
1. delta2-isopentenyl-diphosphate:tRNA isopentenyltransferase (IPDPTA), EC 2.5.1.75
   DMAPP_c + tRNA_c ⇌ 6ipadtrna + PPi_c  (cytosol)
   Genes: GenBank_tRNA_delta2__isopentenylpyrophosphate_transferase_Clo1313_1447

Fatty acid activation
1. Fatty acid  CoA ligase  hexadecanoate (FACOAL160), EC 6.2.1.3
   ATP_c + CoA_c + Palmitate_c → AMP_c + Palmitoyl CoA c + PPi_c  (cytosol)
   Genes: GenBank_AMP__dependent_synthetase_and_ligase_Clo1313_1024

Pentose and glucuronate interconversions
1. 2-Dehydro-3-deoxy-D-gluconate:NAD+ 5-oxidoreductase (2D3DGLNR), EC 1.1.1.125, 1.1.1.127
   2 keto 3 deoxygluconate c + NAD_c ⇌ 2 5 Diketo 3 deoxy D gluconate c + H plus c + NADH_c  (cytosol)
   Genes: GenBank_short__chain_dehydrogenase/reductase_SDR_Clo1313_0815
2. Xylitol dehydrogenase  D xyulose forming (XYLTD_D), EC 1.1.1.9, 1.1.1.14
   H plus c + NADH_c + D Lyxulose c → NAD_c + Xylitol_c  (cytosol)
   Genes: GenBank_Alcohol_dehydrogenase_GroES_domain_protein_Clo1313_0076

Glycine, serine and threonine metabolism;Lysine biosynthesis
1. Homoserine dehydrogenase (HSDH), EC 1.1.1.3
   L Aspartate4 semialdehyde c + H plus c + NADPH_c → L Homoserine c + NADP_c  (cytosol)
   Genes: GenBank_homoserine_dehydrogenase_Clo1313_1938 or GenBank_homoserine_dehydrogenase_Clo1313_0872

Murein Biosynthesis
1. N-Acetylneuraminate pyruvate-lyase (ACNPLYS), EC 2.5.1.56
   N Acetyl D mannosamine c + H2O_c + Phosphoenolpyruvate_c → Neu5Ac_c + Phosphate_c  (cytosol)
   Genes: GenBank_pseudaminic_acid_synthase_Clo1313_2902 or GenBank_N__acetylneuraminate_synthase_Clo1313_0230

Pyrimidine Biosynthesis
1. Dihydoorotic acid dehydrogenase (DHORD_NAD), EC 1.3.98.1
   S Dihydroorotate c + NAD_c → H plus c + NADH_c + Orotate_c  (cytosol)
   Genes: GenBank_dihydroorotate_dehydrogenase_family_protein_Clo1313_1270 or GenBank_Dihydroorotate_dehydrogenase,_electron_transfer_subunit,_iron__sulfur_cluster_binding_domain_Clo1313_1269

Glyoxylate and dicarboxylate metabolism
1. (R)-3-Hydroxybutanoyl-CoA:NADP+ oxidoreductase (HBCO), EC 1.1.1.36
   3 Hydroxybutanoyl CoA c + NADP_c ⇌ Acetoacetyl CoA c + 2 H plus c + NADPH_c  (cytosol)
   Genes: GenBank_3__oxoacyl__acyl__carrier__protein_reductase_Clo1313_1283

Urea cycle and metabolism of amino groups
1. Alpha-Aminobutyryl histidine hydrolase (AABHH), EC 3.4.13.3
   GABA_c + L Histidine c → H2O_c + Homocarnosine_c  (cytosol)
   Genes: GenBank_aminoacyl__histidine_dipeptidase_Clo1313_0700

Energy Metabolism
1. Rubredoxin oxidoreductase (RDXR), EC 1.18.1.1, 1.18.1.3, 1.18.1.4
   H plus c + NAD_c + 2 Rubredoxin reduced ⇌ NADH_c + 2 Rubredoxin oxidized  (cytosol)
   Genes: GenBank_FAD__dependent_pyridine_nucleotide__disulfide_oxidoreductase_Clo1313_2033
2. Ferredoxin:nadp reductase (NFN) (FRNDPR2r), EC 1.18.1.-
   2 Reducedferredoxin_c + H plus c + NADH_c + 2 NADP_c ⇌ 2 Oxidizedferredoxin_c + NAD_c + 2 NADPH_c  (cytosol)
   Genes: GenBank_oxidoreductase_FAD/NADP__binding_domain_protein_Clo1313_1848

Oxidative Phosphorylation
1. Thioredoxin reductase (NADPH) (TRDR), EC 1.8.1.9
   H plus c + NADPH_c + Oxidized thioredoxin → NADP_c + Reduced thioredoxin  (cytosol)
   Genes: GenBank_FAD__dependent_pyridine_nucleotide__disulfide_oxidoreductase_Clo1313_2617 or GenBank_FAD__dependent_pyridine_nucleotide__disulfide_oxidoreductase_Clo1313_2618

Cholesterol metabolism
1. Farnesyltranstransferase (FRTT), EC 2.5.1.29
   Farnesyldiphosphate_c + Isopentenyl diphosphate c ⇌ Geranylgeranyl diphosphate c + 2 H plus c + PPi_c  (cytosol)
   Genes: GenBank_Polyprenyl_synthetase_Clo1313_1390

L-lysine biosynthesis I
1. L-Aspartate-4-semialdehyde hydro-lyase (adding pyruvate and cyclizing) (ASAHL), EC 4.2.1.52, 4.3.3.7
   L Aspartate4 semialdehyde c + Pyruvate_c → Dihydrodipicolinate_c + 2 H2O_c + H plus c  (cytosol)
   Genes: GenBank_dihydrodipicolinate_synthase_Clo1313_1254

Tryptophan metabolism
1. Aldehyde dehydrogenase  indole 3 acetaldehyde  NAD (ALDD20x), EC 1.2.1.3
   H2O_c + Indoleacetaldehyde_c + NAD_c ⇌ 2 H plus c + Indoleacetate_c + NADH_c  (cytosol)
   Genes: GenBank_Aldehyde_Dehydrogenase_Clo1313_2911
2. 5-Hydroxyindoleacetaldehyde:NAD+ oxidoreductase (HIALOR), EC 1.2.1.3
   5 Hydroxyindoleacetaldehyde c + H2O_c + NAD_c ⇌ 5 Hydroxyindoleacetate c + 2 H plus c + NADH_c  (cytosol)
   Genes: GenBank_Aldehyde_Dehydrogenase_Clo1313_2911

Urea cycle/amino group metabolism
1. Spermine synthase (SPRMS), EC 2.5.1.16, 2.5.1.22
   S Adenosylmethioninamine c + Spermidine_c ⇌ 5 Methylthioadenosine c + H plus c + Spermine_c  (cytosol)
   Genes: GenBank_spermidine_synthase_Clo1313_1530

Carbohydrate Metabolism
1. Acetolactate decarboxylase (ACLDC), EC 4.1.1.5
   ALCTT_c + H plus c → CO2_c + R-Acetoin  (cytosol)
   Genes: GPR_unknown

Cofactor and Prosthetic Group Biosynthesis, Pantothenate and CoA Biosynthesis
1. ATP:pantetheine-4'-phosphate adenylyltransferase (APPAT), EC 2.7.7.3
   ATP_c + H plus c + Phosphopantetheine_c → Dephospho CoA c + PPi_c  (cytosol)
   Genes: GenBank_pantetheine__phosphate_adenylyltransferase_Clo1313_0982

Penicillin and cephalosporin biosynthesis
1. Cephalosporin-C acetylhdrolase (CPHL), EC 3.1.1.41
   Cephalosporin C + H2O_c → Acetate_c + Deacetylcephalosporin C + H plus c  (cytosol)
   Genes: GenBank_Cephalosporin__C_deacetylase_Clo1313_0613

Porphyrin and chlorophyll metabolism
1. Uroporphyrinogen III synthase (UPP3S_1), EC 4.2.1.75
   Hydroxymethylbilane_c → H2O_c + UroporphyrinogenIII_c  (cytosol)
   Genes: GenBank_uroporphyrin__III_C__methyltransferase_Clo1313_0111
2. Cob(I)yrinic acid a,c-diamide adenosyltransferase (CYRDAAT), EC 2.5.1.17
   ATP_c + CobIyrinate diamide c + H plus c → Adenosyl cobyrinate diamide c + Triphosphate_c  (cytosol)
   Genes: GenBank_ATP:corrinoid_adenosyltransferase_BtuR/CobO/CobP_Clo1313_1251

Energy Production and Conversion
1. Phosphofructokinase (tagatose, CTP) (PFK_4), EC 2.7.1.11
   CTP_c + D Tagatose 6 phosphate c → CDP_c + H plus c + D Tagatose 1 6 biphosphate c  (cytosol)
   Genes: GenBank_6__phosphofructokinase_Clo1313_0997 or GenBank_phosphofructokinase_Clo1313_1876

Lysine degradation
1. 4-Trimethylammoniobutanal:NAD+ 1-oxidoreductase (TBALOR), EC 1.2.1.3, 1.2.1.47
   4 Trimethylammoniobutanal c + H2O_c + NAD_c → gamma butyrobetaine c + 2 H plus c + NADH_c  (cytosol)
   Genes: GenBank_Aldehyde_Dehydrogenase_Clo1313_2911

Sphingolipid metabolism
1. beta-D-Galactosyl-1,4-beta-D-glucosylceramide galactohydrolase (BGGHL), EC 3.2.1.23
   LacCer + H2O_c ⇌ Glucocerebroside + Galactose_c  (cytosol)
   Genes: GenBank_glycoside_hydrolase_family_2_sugar_binding_protein_Clo1313_2861

Purine metabolism (De novo)
1. Phosphoribosylamine---glycine ligase (PPRGL), EC 6.3.4.13
   ATP_c + Glycine_c + 5 Phosphoribosylamine c → ADP_c + GAR_c + H plus c + Phosphate_c  (cytosol)
   Genes: GenBank_phosphoribosylamine/glycine_ligase_Clo1313_1013

CoA Biosynthesis
1. 4'-Phosphopantothenate:L-cysteine ligase (PPNCL3), EC 6.3.2.5
   4 phosphopantothenate c + ATP_c + L Cysteine c → R 4 Phosphopantothenoyl L cysteine c + AMP_c + H plus c + PPi_c  (cytosol)
   Genes: GenBank_phosphopantothenoylcysteine_decarboxylase/phosphopantothenate/cysteine_ligase_Clo1313_0943

Tetrahydrobiopterin
1. 6-pyruvoyltetrahydropterin synthase (PTHPS), EC 4.2.3.12
   7 8 Dihydroneopterin 3 triphosphate c → 6 Pyruvoyltetrahydropterin c + Triphosphate_c  (cytosol)
   Genes: GenBank_6__pyruvoyl_tetrahydropterin_synthase_and_hypothetical_protein_Clo1313_0657

gallate degradation II
1. [unnamed] (R04399), EC 4.2.1.-
   4-Carboxy-4-hydroxy-2-oxoadipate ⇌ 4-Carboxy-2-hydroxy-cis,cis-muconate + H2O_c  (cytosol)
   Genes: GenBank_polysaccharide_biosynthesis_protein_CapD_Clo1313_2997 or GenBank_polysaccharide_biosynthesis_protein_CapD_Clo1313_0239 or GenBank_polysaccharide_biosynthesis_protein_CapD_Clo1313_2905

Riboflavin metabolism
1. 6,7-Dimethyl-8-(1-D-ribityl)lumazine:6,7-dimethyl-8-(1-D-ribityl) lumazine 2,3-butanediyltransferase (DLDLBT), EC 2.5.1.78
   4 1 D Ribitylamino 5 aminouracil c + 3 4 dihydroxy 2 butanone4 phosphate c → 6 7 Dimethyl 8 1 D ribityllumazine c + 2 H2O_c + Phosphate_c  (cytosol)
   Genes: GenBank_6,7__dimethyl__8__ribityllumazine_synthase_Clo1313_2124
2. FAD diphosphatase (FADDP), EC 3.6.1.18, 3.6.1.9
   FAD_c + H2O_c → AMP_c + FMN_c + 2 H plus c  (cytosol)
   Genes: GenBank_MazG_nucleotide_pyrophosphohydrolase_Clo1313_0083 or GenBank_MazG_family_protein_Clo1313_0245

lactose degradation II
1. 3-Ketolactose galactohydrolase (KLCGH), EC 3.2.1.23
   3-Ketolactose + H2O_c ⇌ 3-Keto-beta-D-galactose + D Glucose c  (cytosol)
   Genes: GenBank_glycoside_hydrolase_family_2_sugar_binding_protein_Clo1313_2861

Tyrosine metabolism
1. 3,4-Dihydroxyphenylethyleneglycol NAD+ oxidoreductase (34DHOXPEGOX), EC 1.1.1.1
   3 4 Dihydroxyphenylethyleneglycol c + NAD_c ⇌ 3 4 Dihydroxymandelaldehyde c + H plus c + NADH_c  (cytosol)
   Genes: GenBank_iron__containing_alcohol_dehydrogenase_Clo1313_1798
2. 3,4-Dihydroxyphenylethyleneglycol NADP+ oxidoreductase (34DHOXPEGOXy), EC 1.1.1.1
   3 4 Dihydroxyphenylethyleneglycol c + NADP_c ⇌ 3 4 Dihydroxymandelaldehyde c + H plus c + NADPH_c  (cytosol)
   Genes: GenBank_iron__containing_alcohol_dehydrogenase_Clo1313_1798

Cyanoamino acid metabolism
1. Cyanoglycoside glucohydrolase (CGGH), EC 3.2.1.21
   Cyanoglycoside + H2O_c → Cyanohydrin + D Glucose c  (cytosol)
   Genes: GenBank_glycoside_hydrolase_family_3_domain_protein_Clo1313_1002 or GenBank_glycoside_hydrolase_family_2_sugar_binding_protein_Clo1313_2861 or GenBank_Beta__glucosidase_Clo1313_0820

Stilbene, coumarine and lignin biosynthesis
1. Beta-D-Glucosyl-2-coumarinate glucohydrolase (BDG2HCGHD), EC 3.2.1.21
   beta D Glucosyl 2 coumarinate c + H2O_c ⇌ 2 Coumarinate c + D Glucose c  (cytosol)
   Genes: GenBank_glycoside_hydrolase_family_3_domain_protein_Clo1313_1002 or GenBank_glycoside_hydrolase_family_2_sugar_binding_protein_Clo1313_2861 or GenBank_Beta__glucosidase_Clo1313_0820

Benzoate degradation
1. R05078 (PP2MO), EC 4.2.1.-
   Parapyruvate ⇌ 4-Methylene-2-oxoglutarate + H2O_c  (cytosol)
   Genes: GenBank_polysaccharide_biosynthesis_protein_CapD_Clo1313_2997 or GenBank_polysaccharide_biosynthesis_protein_CapD_Clo1313_0239 or GenBank_polysaccharide_biosynthesis_protein_CapD_Clo1313_2905
2. Enoyl CoA hydratase bacterial (ECOAH2c2), EC 4.2.1.-
   6-Carboxyhex-2-enoyl-CoA + H2O_c ⇌ 3 Hydroxypimelyl CoA c  (cytosol)
   Genes: GenBank_polysaccharide_biosynthesis_protein_CapD_Clo1313_2997 or GenBank_polysaccharide_biosynthesis_protein_CapD_Clo1313_0239 or GenBank_polysaccharide_biosynthesis_protein_CapD_Clo1313_2905

Respiration
1. reduced ferredoxin:dinitrogen oxidoreductase (ATP-hydrolysing) (NO2OR), EC 1.18.6.1
   16 ATP_c + 8 Reducedferredoxin_c + 16 H2O_c + N2_c → 16 ADP_c + 8 Oxidizedferredoxin_c + hydrogen gas + 6 H plus c + 2 NH3_c + 16 Phosphate_c  (cytosol)
   Genes: GenBank_oxidoreductase/nitrogenase_component_1_Clo1313_2331 or GenBank_oxidoreductase/nitrogenase_component_1_Clo1313_2332

Aminobenzoate degradation
1. 4-sulfomuconolactone sulfohydrolase (SMLSHL), EC 3.1.1.-, 3.1.1.92
   4-Sulfolactone + H2O_c ⇌ Maleylacetate + H plus c + Sulfite_c  (cytosol)
   Genes: GenBank_esterase/lipase_Clo1313_1073
2. cyclopropanecarboxylate:CoA ligase (CPCOAL), EC 6.2.1.-
   ATP_c + CoA_c + Cyclopropanecarboxylate_c → ADP_c + Cyclopropanecarboxyl CoA c + Phosphate_c  (cytosol)
   Genes: GenBank_AMP__dependent_synthetase_and_ligase_Clo1313_2099 or GenBank_AMP__dependent_synthetase_and_ligase_Clo1313_1994 or GenBank_AMP__dependent_synthetase_and_ligase_Clo1313_0677 or GenBank_amino_acid_adenylation_domain_protein_Clo1313_2577

Vitamins and Cofactor Biosynthesis
1. Adenosylcobinamide-phosphate synthase (ADCPS1), EC 6.3.1.10
   Adenosylcobyric acid c + 1 Aminopropan 2 ol c + ATP_c → Adenosyl cobinamide c + ADP_c + H plus c + Phosphate_c  (cytosol)
   Genes: GenBank_cobalamin_biosynthesis_protein_CobD_Clo1313_0701
2. Adenosylcobinamide-phosphate synthase (ADCPS2), EC 6.3.1.10
   Adenosylcobyric acid c + R 1 Aminopropan 2 yl phosphate c + ATP_c + 2 H plus c → Adenosyl cobinamide phosphate c + ADP_c + Phosphate_c  (cytosol)
   Genes: GenBank_cobalamin_biosynthesis_protein_CobD_Clo1313_0701

Vitamin B12 metabolism
1. adenosylcobinamide kinase (ADOCBIK2), EC 2.7.1.156
   Adenosyl cobinamide c + GTP_c + 2 H plus c → Adenosyl cobinamide phosphate c + GDP_c  (cytosol)
   Genes: GenBank_Adenosylcobinamide__phosphate_guanylyltransferase_Clo1313_0702

Phenylpropanoid biosynthesis
1. S-adenosyl-L-methionine:caffeoyl-CoA 3-O-methyltransferase (SALMCCOAMT), EC 2.1.1.104
   5 Hydroxyferuloyl CoA c + S Adenosyl L methionine c ⇌ S Adenosyl homocysteine c + H plus c + Sinapoyl CoA c  (cytosol)
   Genes: GenBank_O__methyltransferase_family_3_Clo1313_1206

Tropane, piperidine and pyridine alkaloid biosynthesis
1. Ecgonine methyl esterase (EGMEST), EC 3.1.1.-
   Methyl ecgonine c + H2O_c → Ecgonine_c + Methanol_c  (cytosol)
   Genes: GenBank_esterase/lipase_Clo1313_1073
2. Pseudoecgonyl-CoA synthase (PECGONCOAT), EC 6.2.1.-
   ATP_c + CoA_c + Pseudoecgonine_c → AMP_c + cpd09201_c + PPi_c  (cytosol)
   Genes: GenBank_AMP__dependent_synthetase_and_ligase_Clo1313_2099 or GenBank_AMP__dependent_synthetase_and_ligase_Clo1313_1994 or GenBank_AMP__dependent_synthetase_and_ligase_Clo1313_0677 or GenBank_amino_acid_adenylation_domain_protein_Clo1313_2577

Bisphenol degradation
1. 1,2-bis(4-hydroxyphenyl)-2-proponol reductase (BHPR), EC 4.2.1.-
   1,2-Bis(4-hydroxyphenyl)-2-propanol ⇌ 4,4'-Dihydroxy-alpha-methylstilbene + H2O_c  (cytosol)
   Genes: GenBank_polysaccharide_biosynthesis_protein_CapD_Clo1313_2997 or GenBank_polysaccharide_biosynthesis_protein_CapD_Clo1313_0239 or GenBank_polysaccharide_biosynthesis_protein_CapD_Clo1313_2905
2. 4-hydroxyphenyl-4-hydroxybenzoate hydrolase (HPHBHL), EC 3.1.1.-
   4hp4hob + H2O_c ⇌ 4 Hydroxybenzoate c + H plus c + Quinol_c  (cytosol)
   Genes: GenBank_esterase/lipase_Clo1313_1073

Caprolactam degradation
1. Adipate-CoA ligase (ADPCOAL), EC 6.2.1.-
   ATP_c + CoA_c + Adipate + H plus c → AMP_c + Adipyl-CoA + PPi_c  (cytosol)
   Genes: GenBank_AMP__dependent_synthetase_and_ligase_Clo1313_2099 or GenBank_AMP__dependent_synthetase_and_ligase_Clo1313_1994 or GenBank_AMP__dependent_synthetase_and_ligase_Clo1313_0677 or GenBank_amino_acid_adenylation_domain_protein_Clo1313_2577

Cofactor biosynthesis: Thiamine (B1)
1. ThiS adenylyltransferase sulfur carrier protein (THISAT), EC 2.7.7.73
   cyso-sulfur-carrier-protiens (Thi-S) + ATP_c + H plus c → cpd22312_c + PPi_c  (cytosol)
   Genes: GenBank_UBA/THIF__type_NAD/FAD_binding_protein_Clo1313_0122 or GenBank_thiamine_biosynthesis_protein_ThiF_Clo1313_1629
2. Cysteine desulfurase (CYSDES), EC 2.8.1.7
   -Cys- + L Cysteine c → L Alanine c + 3-disulfanylalanine residue  (cytosol)
   Genes: GenBank_Cysteine_desulfurase_Clo1313_1150 or (GenBank_FeS_cluster_assembly_scaffold_protein_NifU_Clo1313_1502 and GenBank_cysteine_desulfurase_NifS_Clo1313_1503)

thiazole biosynthesis II (aerobic bacteria)
1. thiazole synthase (rxn27289), EC 2.8.1.10
   1 deoxy D xylulose5 phosphate c + 2-ininoacetate + C-terminal Gly-NH-CH(2)-C(O)SH residue ⇌ 2 H2O_c + H plus c + cyso-sulfur-carrier-protiens (Thi-S) + (2R,5Z)-4-methyl-5-[2-(phosphonatooxy)ethylidene]-2,5-dihydro-1,3-thiazole-2-carboxylate  (cytosol)
   Genes: GenBank_thiazole_biosynthesis_family_protein_Clo1313_1631

molybdenum cofactor biosynthesis
1. [unnamed] (rxn44628), EC 2.7.7.80
   ATP_c + H plus c + cyso-sulfur-carrier-protiens (Thi-S) ⇌ PPi_c + Carboxyadenylated-MPT-synthases  (cytosol)
   Genes: GenBank_UBA/THIF__type_NAD/FAD_binding_protein_Clo1313_0122

Lipopolysaccharide Biosynthesis / Recycling
1. UDP-glucuronate C-4'' decarboxylase (UDPGDC), EC 1.1.1.305
   NAD_c + UDPglucuronate_c → CO2_c + NADH_c + UDP 4 keto pyranose c  (cytosol)
   Genes: GPR_unknown
2. UDP-4''-ketopentose:UDP-4-amino-4-deoxy-L-arabinose aminotransferase (UDPKAAT), EC 2.6.1.87
   L Glutamate c + UDP 4 keto pyranose c → 2 Oxoglutarate c + uridine 5 diphospho c  (cytosol)
   Genes: GenBank_UDP__4__keto__6__deoxy__N__acetylglucosamine_4__aminotransferase_Clo1313_2894

Fatty acid synthesis
1. very-long-chain 3-oxoacyl-CoA reductase (RE0581R), EC 1.1.1.330, 1.1.1.211, 1.1.1.-
   3 Oxostearoyl CoA c + H plus c + NADPH_c → 3 Hydroxystearoyl CoA c + NADP_c  (cytosol)
   Genes: GenBank_3__oxoacyl__acyl__carrier__protein_reductase_Clo1313_1283 or GenBank_short__chain_dehydrogenase/reductase_SDR_Clo1313_2272

Geraniol degradation
1. 3-hydroxy-5-methylhex-4-enoyl-CoA hydro-lyase (MHECOAHL), EC 4.2.1.17
   (2E)-5-Methylhexa-2,4-dienoyl-CoA + H2O_c ⇌ 3-Hydroxy-5-methylhex-4-enoyl-CoA  (cytosol)
   Genes: GenBank_Enoyl__CoA_hydratase/isomerase_Clo1313_2312

ribose phosphorylation
1. D-ribose pyranase (RPYS), EC 5.4.9.62
   Ribose_c ⇌ beta-D-Ribofuranose  (cytosol)
   Genes: GenBank_RbsD_or_FucU_transport_Clo1313_1826

Methanogenesis
1. methanol:coenzyme M methyltransferase (MCMMT), EC 2.1.1.90, 2.1.1.-
   CoM_c + Methanol_c ⇌ H2O_c + Methyl CoM c  (cytosol)
   Genes: GenBank_methyltransferase_MtaA/CmuA_family_Clo1313_0374
2. trimethylamine:coenzyme M methyltransferase (TMAMT), EC 2.1.1.-
   CoM_c + CH33N_c ⇌ CH32NH_c + Methyl CoM c  (cytosol)
   Genes: GenBank_methyltransferase_MtaA/CmuA_family_Clo1313_0374 or GenBank_methyltransferase_MtaA/CmuA_family_Clo1313_0373 or GenBank_cobalamin_B12__binding_domain_protein_Clo1313_0372

Methane metabolism
1. 5,10-methylenetetrahydromethanopterin:glycine hydroxymethyltransferase (GLYHMT), EC 2.1.2.1
   H4MPT_c + L Serine c ⇌ Glycine_c + H2O_c + 5 10 Methylenetetrahydromethanopterin c  (cytosol)
   Genes: GenBank_Glycine_hydroxymethyltransferase_Clo1313_1155
2. Formate dehydrogenase (FDH), EC 1.17.1.9
   Formate_c + NAD_c → CO2_c + NADH_c  (cytosol)
   Genes: GenBank_oxidoreductase_FAD/NADP__binding_domain_protein_Clo1313_1848

Hydrogen production
1. Bidirectional [NiFe] Hydrogenase (Fe-H2) (H2ASE_syn), EC 1.12.1.3
   H plus c + NADPH_c → hydrogen gas + NADP_c  (cytosol)
   Genes: GenBank_biotin_and_thiamin_synthesis_associated_Clo1313_1571 or GenBank_small_GTP__binding_protein_Clo1313_2190 or GenBank_Radical_SAM_domain_protein_Clo1313_2531 or GenBank_hydrogenase,_Fe__only_Clo1313_0554 or GenBank_NADH_dehydrogenase_quinone_Clo1313_1882 or GenBank_ferredoxin_Clo1313_1883 or GenBank_hydrogenase,_Fe__only_Clo1313_1881 or GenBank_NADH__quinone_oxidoreductase,_E_subunit_Clo1313_1885

iron reduction and absorption
1. Fe2+:NAD+ oxidoreductase; (FE2OR), EC 1.16.1.7
   2 Iron (Fe3+) + NADH_c → 2 Fe2 plus c + H plus c + NAD_c  (cytosol)
   Genes: GPR_unknown

Aromatic Compounds Degradation, Phenylacetyl CoA Catabolom
1. Phenylpyruvate decarboxylase (PPYRDC), EC 4.1.1.43, 4.1.1.-
   H plus c + Phenylpyruvate_c → CO2_c + alpha Tolualdehyde c  (cytosol)
   Genes: GPR_unknown

Starch and sucrose metabolism
1. UDP-glucose + D-Glucose 6-phosphate => UDP + Trehalose 6-phosphate (UG6PGT), EC 2.4.1.15
   D glucose 6 phosphate c + UDP glucose c → Trehalose 6 phosphate c + UDP_c + H plus c  (cytosol)
   Genes: GPR_unknown
2. Acetylornithine transaminase (UDPGP), EC 3.6.1.45, 3.6.1.8, 3.6.1.9
   UDP glucose c + H2O_c → UMP_c + Glucose 1 phosphate c + 2 H plus c  (cytosol)
   Genes: GenBank_MazG_nucleotide_pyrophosphohydrolase_Clo1313_0083 or GenBank_MazG_family_protein_Clo1313_0245

Biosynthesis of unsaturated fatty acids
1. 3-oxoacyl-CoA synthase (18:0) (3OACOAS), EC 2.3.1.-, 2.3.1.199
   H plus c + Malonyl CoA c + Palmitoyl CoA c → 3 Oxostearoyl CoA c + CO2_c + CoA_c  (cytosol)
   Genes: GPR_unknown

Teichoic acid biosynthesis
1. Glycerol-3-phosphate cytidylyltransferase (G3PCT), EC 2.7.7.39
   CTP_c + H plus c + Glycerol 3 phosphate c → CDPglycerol_c + PPi_c  (cytosol)
   Genes: GPR_unknown

Biomass and maintenance functions
1. ATP maintenance requirement (ATPM), EC 3.6.3.1, 3.6.1.3, 3.6.1.5, 3.6.1.8, 3.6.3.10, 3.6.3.11, 3.6.3.12, 3.6.3.14, 3.6.1.15, 3.6.3.16, 3.6.3.17, 3.6.3.18, 3.6.3.19, 3.6.3.2, 3.6.3.20, 3.6.3.21, 3.6.3.22, 3.6.3.23, 3.6.3.24, 3.6.3.25, 3.6.3.26, 3.6.3.27, 3.6.3.28, 3.6.3.29, 3.6.3.3, 3.6.3.30, 3.6.3.31, 3.6.3.32, 3.6.3.33, 3.6.3.34, 3.6.3.35, 3.6.3.36, 3.6.3.37, 3.6.3.38, 3.6.3.39, 3.6.3.4, 3.6.3.40, 3.6.3.41, 3.6.3.42, 3.6.3.43, 3.6.3.44, 3.6.3.45, 3.6.3.46, 3.6.3.47, 3.6.3.48, 3.6.3.49, 3.6.3.5, 3.6.3.50, 3.6.3.51, 3.6.3.52, 3.6.3.53, 3.6.3.54, 3.6.3.6, 3.6.3.7, 3.6.3.8, 3.6.3.9, 3.6.4.1, 3.6.4.10, 3.6.4.11, 3.6.4.12, 3.6.4.13, 3.6.4.2, 3.6.4.3, 3.6.4.4, 3.6.4.5, 3.6.4.6, 3.6.4.7, 3.6.4.8, 3.6.4.9, 3.6.1.-
   ATP_c + H2O_c → ADP_c + H plus c + Phosphate_c  (cytosol)
   Genes: GenBank_NUDIX_hydrolase_Clo1313_1549 or GenBank_ribosome_small_subunit__dependent_GTPase_A_Clo1313_1662 or GenBank_maf_protein_Clo1313_2144 or GenBank_ribosome_small_subunit__dependent_GTPase_A_Clo1313_2278 or spontaneous_reaction

sedoheptulose bisphosphate bypass
1. Phosphofructokinase (s7p) (PFK3_ppi)
   PPi_c + Sedoheptulose7 phosphate c → H plus c + Phosphate_c + Sedoheptulose 1 7 bisphosphate c  (cytosol)
   Genes: GenBank_phosphofructokinase_Clo1313_1876

Alternate Carbon and Nitrogen source, D Amino acids Metabolism
1. methionine racemase (DLMETR), EC 5.1.1.2
   D Methionine c ⇌ L Methionine c  (cytosol)
   Genes: GPR_unknown

Redox Metabolism
1. Aldehyde dehydrogenase formaldehyde NAD (ALDD1), EC 1.2.1.46
   formaldehyde + NAD_c + H2O_c ⇌ Formate_c + NADH_c + 2 H plus c  (cytosol)
   Genes: GenBank_Aldehyde_Dehydrogenase_Clo1313_2911

Cofactor biosynthesis: Biotin biosynthesis
1. biotin synthase (BTS6), EC 2.8.1.6
   Dethiobiotin_c + L Cysteine c + S Adenosyl L methionine c → L Alanine c + L Methionine c + biotin + 5 Deoxyadenosine c + H plus c  (cytosol)
   Genes: GenBank_biotin_synthase_Clo1313_2212 or GenBank_Radical_SAM_domain_protein_Clo1313_2531

Photosynthesis
1. 2-iminopropanoate aminohydrolase (FNOR), EC 1.18.1.2
   NADPH_c + 2 Oxidizedferredoxin_c → H plus c + NADP_c + 2 Reducedferredoxin_c  (cytosol)
   Genes: GenBank_oxidoreductase_FAD/NADP__binding_domain_protein_Clo1313_1848 Closed in the default model.

ROS Detoxification
1. catalase; hydrogen-peroxide:hydrogen-peroxide oxidoreductase (CAT), EC 1.11.1.21, 1.11.1.6
   2 hydrogen peroxide → molecular oxygen + 2 H2O_c  (cytosol)
   Genes: spontaneous_reaction

(aminomethyl)phosphonate degradation
1. Inorganic diphosphatase (sodium translocating) (PPAna), EC 3.6.1.1
   H plus c [cytosol] + Na plus e [extracellular space] + 2 Phosphate_c [cytosol] → H2O_c [cytosol] + Na plus c [cytosol] + PPi_c [cytosol]
   Genes: GenBank_Inorganic_diphosphatase_Clo1313_0823